One subsystem of Path2Models BMID000000142673, a genome-scale metabolic model of Listeria monocytogenes Finland 1998: 7 reactions and 6 genes.
The model assigns no subsystems; reactions are grouped by the KEGG pathway of their KEGG reaction, so a group may be only a fragment of its pathway. Arrows are two-way because the pipeline did not curate directions.

1. L-Phenylalanine:2-oxoglutarate aminotransferase, EC 2.6.1.1, 2.6.1.24, 2.6.1.42, 2.6.1.5, 2.6.1.57, 2.6.1.58, 2.6.1.60, 2.6.1.7, 2.6.1.9
   2-oxoglutarate + L-phenylalanine <-> keto-phenylpyruvate + L-glutamate  (intracellular)
   Genes: LMLG_2908 or LMLG_2995
   KEGG R00694

2. D-Phenylalanine:2-oxoglutarate aminotransferase, EC 2.6.1.21
   2-oxoglutarate + D-phenylalanine zwitterion <-> keto-phenylpyruvate + D-glutamate  (intracellular)
   Genes: LMLG_1140
   KEGG R01582

3. L-phenylalanine:NAD+ oxidoreductase (deaminating), EC 1.4.1.20, 1.4.1.9
   H2O + NAD(+) + L-phenylalanine <-> H(+) + NADH(2-) + NH4(+) + keto-phenylpyruvate  (intracellular)
   Genes: LMLG_2908 or LMLG_2995
   KEGG R00688

4. acetaldehyde:NAD+ oxidoreductase (CoA-acetylating), EC 1.2.1.10
   H(+) + NADH(2-) + acetyl-CoA(4-) <-> CoA + acetaldehyde + NAD(+)  (intracellular)
   Genes: LMLG_1155
   KEGG R00228

5. 2-phenylacetamide amidohydrolase, EC 3.5.1.4
   H(+) + H2O + 2-phenylacetamide <-> H(+) + NH4(+) + phenylacetate  (intracellular)
   Genes: LMLG_1221 or LMLG_2468
   KEGG R02540

6. L-Phenylalanine:oxygen oxidoreductase (deaminating), EC 1.4.3.2
   H2O + dioxygen + L-phenylalanine <-> NH4(+) + keto-phenylpyruvate + hydrogen peroxide  (intracellular)
   Genes: LMLG_2908 or LMLG_2995
   KEGG R00689

7. L-phenylalanine:pyruvate aminotransferase, EC 2.6.1.58
   pyruvate + L-phenylalanine <-> keto-phenylpyruvate + L-alanine zwitterion  (intracellular)
   Genes: LMLG_2908 or LMLG_2995
   KEGG R00692

Subsystem: Phenylalanine metabolism